Exchange and demand reactions in an organism or community that the file does not name
Subsystem of SRR9206027.asm1 (Gibbons-Lab/2021_microbiome_course_data), a genome-scale metabolic model of an organism or community that the file does not name. It holds 240 reactions.

Boundary reactions, cytosol, leaves the system: P-Cresol; 4-Hydroxy-benzyl alcohol; S-Adenosyl-4-methylthio-2-oxobutanoate; Lipoate (protein bound).

Boundary reactions, extracellular space, both ways: (R)-Propane-1,2-diol; (S)-Propane-1,2-diol; 1,5-Diaminopentane; 2,5-diketo-D-gluconate; 2-Aminoethylphosphonate; N 2 methyl 3 5 dinitrophenyl 4 methyl 3 5 dinitroaniline; 2 methylpropanoic acid; N N bis 3 5 dinitrotolyl amine; 3 AMP; 3 CMP; 3 methylbutanoic acid; 4-Amino-5-hydroxymethyl-2-methylpyrimidine; Trans 4 Hydroxy L proline; 5'-deoxyribose; 5-Methylthio-D-ribose; L-alanine-D-glutamate-meso-2,6-diaminoheptanedioate; L-alanine-L-glutamate; Alpha L Arabinan; 3 Hydroxy 6 phenylhexanoic acid; 3 Hydroxy 5 phenylpentanoic acic; 4-aminobenzoate-glutamate; D-Arabitol; L Arabinitol; L Arabinitol; Acetaldehyde; N-Acetyl-L-glutamate; N-Acetylneuraminate; R Acetoin; Adenine; Ala L asp L; Ala L glu L; Ala-L-Thr-L; D-Alanine; L-Alanine; Ala-Gln; Ala-His; Ala-Leu; L-alanylglycine; Alginate 5 units of D mannuronate completelly acetylated; L-Arabinose; Alpha-L-Arabinan (3 subunits); L-Arginine; L-Asparagine; Arsenite; L-Aspartate; Biotin; Calcium; L-Carnosine; Cellobiose; Cys Gly; Choline; Choline sulfate; Citrate; Chloride; CO2; Carbon monoxide; Co2+; 4-Cresol; Cytosine; Copper; L-Cysteine; DAMP; Decanoate (n-C10:0); DCMP; DGMP; DIMP C10H12N4O7P; Deoxyribose; DTMP; DUMP; 1-deoxy-D-xylulose; Enterochelin; Formaldehyde; Fe2+; Iron (Fe3+); Fe(III)dicitrate; Ferrypyoverdine P putida KT2440 specific; Fe-enterobactin; Folate; D-Fructose; L-Fucose; Fumarate; Sn-Glycero-3-phosphocholine; Glycerophosphoglycerol; Glycerophosphoserine; Beta D-Galactose; D-Galactose; D-Galactarate; Galactitol; D-Galacturonate; Glycolaldehyde; D-Glucose; D Gluconate; D-Gluconate; D-Glucuronate; L-Glutamine; L-Glutamate; Beta-1,3/1,4-glucan (Barley, n=4, Glc beta1->3,4 Glc); Beta-1,3/1,4-glucan (Barley, n=6, Glc beta1->3,4 Glc); Gly asn L; Gly asp L; Gly-Cys; Glycine; Gly-Gln; Gly glu L; Gly-Leu; Gly-Met; Gly-Phe; Gly pro L C7H12N2O3; Gly-Tyr; D-Glyceraldehyde; Glycine betaine; Glycerol 3-phosphate; Glycerol; Glycolate; Glycine-glycine-glutamine tripeptide; Oxidized glutathione; Reduced glutathione; Guanine; Hydrogen; Hydrogen peroxide; H2O; Hydrogen sulfide; H+; Hydroxylamine; Bicarbonate; L-Histidine; Hexanoate (n-C6:0); Isobutanol; L-Isoleucine; Indole; Myo-Inositol; Iron bound extracellular staphyloferrin A; Iron bound extracellular staphyloferrin B; Potassium; D-Lactate; L-Lactate; Lactose; L-Leucine; Lipoate; Laminaribiose; L-Lysine; Lysine-glutamine-glycine tripeptide; L-Lyxose; M-Xylene; D-Malate; L-Malate; Maltohexaose; D-Mannose; Mannotetraose; Methanol.

Boundary reactions, extracellular space, both ways: Met L ala L C8H16N2O3S; D-Methionine; L-Methionine; 1-O-methyl-Beta-D-glucuronate; L methionine R oxide; L Methionine S oxide; Magnesium; Manganese; Molybdate; Methanesulfonate; Nitrogen; Ammonium; Nitrite; Nitrate; Nitric oxide; O2; Octadecenoate (n-C18:1); Octanoate (n-C8:0); Oxalate; P-methyltoluene; Phenylacetaldehyde; Phenylethyl alcohol; Phenethylamine; L-Phenylalanine; 10 Phenyldecanoic acid; 7 Phenylheptanoic acid; 6 Phenylhexanoic acid; Protoheme; 9 Phenylnonanoic acid; 8 Phenyloctanoic acid; 5 phenylvaleric acid; Phosphate; Pimelate; Diphosphate; 1-Propanol; L-Proline; L-Prolinylglycine; Pentanoate; Putrescine; Pyoverdine P putida specific; Raffinose; D-Ribose; Riboflavin C17H20N4O6; L-Rhamnose; Sulfur; Salmochelin-S4; Salmochelin-S4-Fe-III; D-Sorbitol; Selenate; D-Serine; L-Serine; Serine-glutamine-glycine tripeptide; Selenite; Sulfite; Sulfate; Spermidine; Staphyloferrin A; Staphyloferrin B; Succinate; D-tartrate; Taurine; Tetrathionate; Thiamin; L-Threonine; Thymine; 2 4 6 Trinitrotoluene; Toluene; Trehalose; L-Tryptophan; Thiosulfate; L-Tyrosine; UDP-N-acetyl-D-glucosamine; Undecaprenyl diphosphate; Undecaprenyl phosphate; Uracil; Urate; Urea; L-Valine; Xanthine; Xanthosine 5'-phosphate; Xylotriose; D-Xylose; Xylan (4 backbone units, 1 glcur side chain); Xylan (8 backbone units, 2 glcur side chain); Xylobiose; Zinc.